Ether lipid metabolism in Staphylococcus aureus (strain Newman)
Subsystem of Path2Models BMID000000141319, a genome-scale metabolic model of Staphylococcus aureus (strain Newman). It holds 2 reactions and 1 gene.
The model assigns no subsystems; reactions are grouped by the KEGG pathway of their KEGG reaction, so a group may be only a fragment of its pathway. Arrows are two-way because the pipeline did not curate directions.

- H(+) + phosphoethanolamine + 1-O-(alk-1-enyl)-2-O-acylglycerol <=> 1-(alk-1-enyl)-2-acyl-sn-glycero-3-phosphoethanolamine + H2O in the intracellular. Plasmenylethanolamine ethanolamine phosphohydrolase (EC 3.1.4.3), encoded by NWMN_1926.
- H(+) + 1-(alk-1-enyl)-2-acyl-sn-glycero-3-phosphoethanolamine + CMP <=> 1-O-(alk-1-enyl)-2-O-acylglycerol + CDP-ethanolamine(1-) in the intracellular. R07384 (EC 2.7.8.1), encoded by NWMN_1926.